A KEGG organism pathway
Organism: Pantoea sp. X85 (Prokaryotes > Bacteria > Enterobacteria > Pantoea)
Derived from the reference map by orthology, which does not show that the pathway is active here.
Only part of this genome's gene assignments is listed here.

## Genes
  ppiA (P6287_17805): peptidyl-prolyl cis-trans isomerase A (cyclophilin A) [K03767; EC 5.2.1.8]

This pathway is Viral life cycle - HIV-1 - Pantoea sp. X85.
KEGG pathway pane03250
Class: Genetic Information Processing > Information processing in viruses
